# Biosynthesis of various plant secondary metabolites - Arthrobacter sp. 'calajunan' LS16
KEGG pathway arl00999
Organism: Arthrobacter sp. 'calajunan' LS16 (Prokaryotes > Bacteria > Actinomycetota > Arthrobacter)
Derived from the reference map by orthology, which does not show that the pathway is active here.
Only part of this genome's gene assignments is listed here.
Class: Metabolism > Biosynthesis of other secondary metabolites

Reactions:
  L-Methionine => S-Adenosyl-L-methionine. Orthophosphate + Diphosphate + S-Adenosyl-L-methionine <=> ATP + L-Methionine + H2O (R00177, EC 2.5.1.6). Catalysed by S-adenosylmethionine synthetase: AFL94_08585.
  cis-beta-D-Glucosyl-2-hydroxycinnamate => cis-2-Hydroxycinnamate. cis-beta-D-Glucosyl-2-hydroxycinnamate + H2O <=> cis-2-Hydroxycinnamate + D-Glucose (R04998, EC 3.2.1.21). Catalysed by beta-glucosidase: AFL94_02255.
